A KEGG organism pathway
Organism: Francisella noatunensis subsp. noatunensis (Prokaryotes > Bacteria > other Gammaproteobacteria > Francisella)
Genes are placed on KEGG's reference pathway by orthology. The organism may not use every step.

Reactions
  5-Carboxymethyl-2-hydroxymuconate <=> 5-Carboxy-2-oxohept-3-enedioate (R04379, EC 5.3.3.10). Catalysed by 5-carboxymethyl-2-hydroxymuconate isomerase: FSC774_08390.
  1-Hydroxymethylnaphthalene => 1-Naphthaldehyde. 1-Hydroxymethylnaphthalene + NAD+ <=> 1-Naphthaldehyde + NADH + H+ (R06917, EC 1.1.1.1). Catalysed by S-(hydroxymethyl)glutathione dehydrogenase / alcohol dehydrogenase: FSC774_01510.
  (2-Naphthyl)methanol => 2-Naphthaldehyde. (2-Naphthyl)methanol + NAD+ <=> 2-Naphthaldehyde + NADH + H+ (R06927, EC 1.1.1.1). Catalysed by S-(hydroxymethyl)glutathione dehydrogenase / alcohol dehydrogenase: FSC774_01510.

Name of this pathway: Degradation of aromatic compounds - Francisella noatunensis subsp. noatunensis
KEGG pathway fnn01220
Class: Pathway map

Microorganisms are known to be capable of degrading diverse chemical substances including man-made chemicals in the environment that are mostly aromatic compounds. This diagram illustrates combination patterns of reaction modules for biodegradation of aromatic compounds, consisting of three main types of ring dihydroxylation modules, followed by meta- or ortho-cleavage modules, together with an optional preprocessing module for converting methyl group to carboxyl group on the aromatic ring.
